One subsystem of Gut microbiome atlas model msp_0145, a genome-scale metabolic model of Parasutterella excrementihominis (metagenomic species pangenome msp_0145): 3 reactions.
The model file names no subsystems; reactions are grouped by the subsystem or pathway that their identifiers have in BiGG, VMH, KEGG or MetaCyc, so a group may be only a fragment of its pathway.

- H2O + trans-2-Enoyl-OPC8-CoA → 3-Hydroxy-OPC8-CoA in the cytosol. rxn07679 (EC 4.2.1.17, 4.2.1.74), no gene assigned.
- H2O + trans-2-Enoyl-OPC6-CoA → 3-Hydroxy-OPC6-CoA in the cytosol. rxn07683 (EC 4.2.1.17, 4.2.1.74), no gene assigned.
- H2O + trans-2-Enoyl-OPC4-CoA → 3-Hydroxy-OPC4-CoA in the cytosol. rxn07687 (EC 4.2.1.17, 4.2.1.74), no gene assigned.

Subsystem: alpha-Linolenic acid metabolism